One subsystem of L_lactis_3A (DriesClose/Validation-PaRMMoSaHN), a genome-scale metabolic model of an organism or community that the file does not name: 26 reactions and 4 genes.

1. Glycerol:NAD+ oxidoreductase, EC 1.1.1.1
   NAD + Glycerol ⇌ H+ + NADH + D-Glyceraldehyde  (cytosol)
   Genes: EABAIN_01540 or EABAIN_01890 or EABAIN_10490 or EABAIN_11850
   KEGG R01036; MetaNetX MNXR95709

2. Glycerol:NADP+ oxidoreductase, EC 1.1.1.2
   NADP + Glycerol ⇌ H+ + NADPH + D-Glyceraldehyde  (cytosol)
   Genes: EABAIN_01540 or EABAIN_01890 or EABAIN_10490 or EABAIN_11850
   KEGG R01041; MetaNetX MNXR95711

3. Xylitol:NADP+ oxidoreductase, EC 1.1.1.21, 1.1.1.139
   NADP + Xylitol ⇌ H+ + NADPH + Xylose  (cytosol)
   Genes: EABAIN_01540 or EABAIN_01890 or EABAIN_10490
   KEGG R01431; MetaNetX MNXR105261

4. L-Arabitol:NAD+ 1-oxidoreductase, EC 1.1.1.21, 1.1.1.139
   NAD + L-Lyxitol ⇌ H+ + NADH + L-Arabinose  (cytosol)
   Genes: EABAIN_01540 or EABAIN_01890 or EABAIN_10490
   KEGG R01758; MetaNetX MNXR107157

5. L-Arabitol:NADP+ 1-oxidoreductase, EC 1.1.1.21, 1.1.1.139
   NADP + L-Lyxitol ⇌ H+ + NADPH + L-Arabinose  (cytosol)
   Genes: EABAIN_01540 or EABAIN_01890 or EABAIN_10490
   KEGG R01759; MetaNetX MNXR107158

6. D-Glucitol:NADP+ 1-oxidoreductase, EC 1.1.1.21, 1.1.1.139
   NADP + Sorbitol ⇌ H+ + D-Glucose + NADPH  (cytosol)
   Genes: EABAIN_01540 or EABAIN_01890 or EABAIN_10490

7. Propane-1,2-diol:NAD+ 1-oxidoreductase, EC 1.1.1.21, 1.1.1.139
   NADP + 1,2-Propanediol ⇌ H+ + NADPH + Lactaldehyde  (cytosol)
   Genes: EABAIN_01540 or EABAIN_01890 or EABAIN_10490
   KEGG R02259, R02577; MetaNetX MNXR107414

8. Lactaldehyde:NAD+ 1-oxidoreductase, EC 1.1.1.21, 1.1.1.139
   NAD + Lactaldehyde ⇌ H+ + NADH + 2-Oxopropanal  (cytosol)
   Genes: EABAIN_01540 or EABAIN_01890 or EABAIN_10490
   KEGG R02531, R10715; MetaNetX MNXR95715

9. (R)-Lactaldehyde:NAD+ oxidoreductase, EC 1.1.1.78
   NAD + D-Lactaldehyde ⇌ H+ + NADH + 2-Oxopropanal  (cytosol)
   Genes: EABAIN_01540 or EABAIN_01890 or EABAIN_10490
   KEGG R02527; MetaNetX MNXR101008

10. Lactaldehyde:NAD+ 1-oxidoreductase, EC 1.1.1.21, 1.1.1.139
   NAD + L-Lactaldehyde ⇌ H+ + NADH + 2-Oxopropanal  (cytosol)
   Genes: EABAIN_01540 or EABAIN_01890 or EABAIN_10490

11. Alditol:NAD+ 1-oxidoreductase, EC 1.1.1.21, 1.1.1.139
   NAD + Alditol ⇌ H+ + NADH + Aldose  (cytosol)
   Genes: EABAIN_01540 or EABAIN_01890 or EABAIN_10490
   KEGG R02819; MetaNetX MNXR107749

12. Alditol:NADP+ 1-oxidoreductase, EC 1.1.1.21, 1.1.1.139
   NADP + Alditol ⇌ H+ + NADPH + Aldose  (cytosol)
   Genes: EABAIN_01540 or EABAIN_01890 or EABAIN_10490
   KEGG R02820; MetaNetX MNXR107750

13. galactitol:NAD+ 1-oxidoreductase, EC 1.1.1.21, 1.1.1.139
   H+ + NADH + Galactose ⇌ NAD + Dulcose  (cytosol)
   Genes: EABAIN_01540 or EABAIN_01890 or EABAIN_10490
   KEGG R01093; MetaNetX MNXR106821

14. galactitol:NADP+ 1-oxidoreductase, EC 1.1.1.21, 1.1.1.139
   H+ + NADPH + Galactose ⇌ NADP + Dulcose  (cytosol)
   Genes: EABAIN_01540 or EABAIN_01890 or EABAIN_10490
   KEGG R01095; MetaNetX MNXR100003

15. galactitol:NAD+ 1-oxidoreductase, EC 1.1.1.21, 1.1.1.139
   H+ + NADH + beta D-Galactose ⇌ NAD + Dulcose  (cytosol)
   Genes: EABAIN_01540 or EABAIN_01890 or EABAIN_10490

16. galactitol:NAD+ 1-oxidoreductase, EC 1.1.1.21, 1.1.1.139
   H+ + NADH + alpha-D-Galactose ⇌ NAD + Dulcose  (cytosol)
   Genes: EABAIN_01540 or EABAIN_01890 or EABAIN_10490

17. galactitol:NADP+ 1-oxidoreductase, EC 1.1.1.21, 1.1.1.139
   H+ + NADPH + beta D-Galactose ⇌ NADP + Dulcose  (cytosol)
   Genes: EABAIN_01540 or EABAIN_01890 or EABAIN_10490

18. galactitol:NADP+ 1-oxidoreductase, EC 1.1.1.21, 1.1.1.139
   H+ + NADPH + alpha-D-Galactose ⇌ NADP + Dulcose  (cytosol)
   Genes: EABAIN_01540 or EABAIN_01890 or EABAIN_10490

19. xylitol:NADP+ oxidoreductase, EC 1.1.1.21, 1.1.1.139
   NADP + Xylitol ⇌ H+ + NADPH + alpha-D-Xylose  (cytosol)
   Genes: EABAIN_01540 or EABAIN_01890 or EABAIN_10490

20. xylitol:NADP+ oxidoreductase, EC 1.1.1.21, 1.1.1.139
   NADP + Xylitol ⇌ H+ + NADPH + beta-D-Xylose  (cytosol)
   Genes: EABAIN_01540 or EABAIN_01890 or EABAIN_10490

21. L-Arabitol:NAD+ 1-oxidoreductase, EC 1.1.1.21, 1.1.1.139
   NAD + L-Lyxitol ⇌ H+ + NADH + beta-L-Arabinose  (cytosol)
   Genes: EABAIN_01540 or EABAIN_01890 or EABAIN_10490

22. L-Arabitol:NADP+ 1-oxidoreductase, EC 1.1.1.21, 1.1.1.139
   NADP + L-Lyxitol ⇌ H+ + NADPH + beta-L-Arabinose  (cytosol)
   Genes: EABAIN_01540 or EABAIN_01890 or EABAIN_10490

23. L-Arabitol:NAD+ 1-oxidoreductase, EC 1.1.1.21, 1.1.1.139
   NAD + L-Lyxitol ⇌ H+ + NADH + alpha-L-Arabinose  (cytosol)
   Genes: EABAIN_01540 or EABAIN_01890 or EABAIN_10490

24. L-Arabitol:NADP+ 1-oxidoreductase, EC 1.1.1.21, 1.1.1.139
   NADP + L-Lyxitol ⇌ H+ + NADPH + alpha-L-Arabinose  (cytosol)
   Genes: EABAIN_01540 or EABAIN_01890 or EABAIN_10490

25. Propane-1,2-diol:NAD+ 1-oxidoreductase, EC 1.1.1.21, 1.1.1.139
   NADP + (2S)-propane-1,2-diol ⇌ H+ + NADPH + L-Lactaldehyde  (cytosol)
   Genes: EABAIN_01540 or EABAIN_01890 or EABAIN_10490

26. Propane-1,2-diol:NAD+ 1-oxidoreductase, EC 1.1.1.21, 1.1.1.139
   NADP + (R)-1,2-Propanediol ⇌ H+ + NADPH + D-Lactaldehyde  (cytosol)
   Genes: EABAIN_01540 or EABAIN_01890 or EABAIN_10490

Genes: EABAIN_01540, EABAIN_01890, EABAIN_10490, EABAIN_11850

Subsystem: methylglyoxal degradation III